Model Exported from COBRA Toolbox (ashi198/GSMM_internship): Beta-alanine metabolism
Organism: an organism or community that the file does not name
3 reactions and 4 genes.

1. Aminobutyraldehyde Dehydrogenase, EC 1.2.1.-, 1.2.1.19, 1.2.1.3
   4-Aminobutanal + H2O + NAD+ -> 4-Aminobutanoate + 2 H+ + NADH  (cytoplasm)
   Genes: 1A01.fsa_assembly.RAST.CDS.3015 or 1A01.fsa_assembly.RAST.CDS.2107 or 1A01.fsa_assembly.RAST.CDS.3417 or 1A01.fsa_assembly.RAST.CDS.3045

2. 4-Aminobutyraldehyde:nad[c]+ oxidoreductase
   4-Aminobutanal + H2O + NADP+ <-> 4-Aminobutanoate + 2 H+ + NADPH  (cytoplasm)
   Genes: 1A01.fsa_assembly.RAST.CDS.3015 or 1A01.fsa_assembly.RAST.CDS.3045 or 1A01.fsa_assembly.RAST.CDS.3417 or 1A01.fsa_assembly.RAST.CDS.2107

3. Beta-Aminopropion Aldehyde:NAD+ Oxidoreductase
   beta-Aminopropion aldehyde + H2O + NAD+ -> beta-alanine + 2 H+ + NADH  (cytoplasm)
   Genes: 1A01.fsa_assembly.RAST.CDS.3015 or 1A01.fsa_assembly.RAST.CDS.2107 or 1A01.fsa_assembly.RAST.CDS.3417 or 1A01.fsa_assembly.RAST.CDS.3045